Lysine biosynthesis in Coxiella burnetii
Subsystem of 777.26 (emmamglass/PATHGENN), a genome-scale metabolic model of Coxiella burnetii. It holds 9 reactions and 12 genes.
The model file names no subsystems; reactions are grouped by the subsystem or pathway that their identifiers have in BiGG, VMH, KEGG or MetaCyc, so a group may be only a fragment of its pathway.
Gene identifiers with a prefix, such as ste:STER_1083, appear to be sequence matches in KEGG and can belong to other species.

reaction | equation | compartment | EC | gene rule | PMID
N-Succinyl-LL-2,6-diaminoheptanedioate amidohydrolase | N-Succinyl-L-2,6-diaminopimelate + H2O <-> Succinate + LL-2,6-Diaminopimelate | cytosol | 3.5.1.18 | ste:STER_1083 or cbs:COXBURSA331_A0781 | -
DAPE | LL-2,6-Diaminopimelate <-> meso-2,6-Diaminopimelate | cytosol | 5.1.1.7 | cbu:CBU_1970 | -
Udp-N-Acetylmuramoyl-L-Alanyl-D-Glutamate:(L)-Meso-2,6-Diaminoheptanedioate Gamma-Ligase (Adp-Forming) | ATP + meso-2,6-Diaminopimelate + UDP-N-acetylmuramoyl-L-alanyl-D-glutamate -> UDP-N-acetylmuramoyl-L-alanyl-D-gamma-glutamyl-meso-2-6-diaminopimelate + ADP + Phosphate + H+ | cytosol | 6.3.2.13 | cbu:CBU_0123 | -
UDP-N-acetylmuramoyl-L-alanyl-D-glutamyl-meso-2,6-diaminopimeloyl-D-alanyl-D-alanine synthetase | Ala-Ala + UDP-N-acetylmuramoyl-L-alanyl-D-gamma-glutamyl-meso-2-6-diaminopimelate + ATP <-> UDP-N-acetylmuramoyl-L-alanyl-D-glutamyl-6-carboxy-L-lysyl-D-alanyl- D-alanine + ADP + Phosphate + H+ | cytosol | 6.3.2.10, 6.3.2.15 | cbs:COXBURSA331_A0214 or hmo:HM1_1592 or halk:CUU95_12670 or net:Neut_0908 | -
DAP-decarboxylase | H+ + meso-2,6-Diaminopimelate -> CO2 + L-Lysine | cytosol | 4.1.1.20 | pxl:BS614_06270 | -
2-Aminoadipic Aminotransferase | L-2-Aminoadipate + 2-Oxoglutarate <-> 2-Oxoadipate + L-Glutamate | cytosol | 2.6.1.39 | scd:Spica_0930 | -
(S)-2,3,4,5-tetrahydropyridine-2,6-dicarboxylate:NAD(P)+ oxidoreductase | tetrahydrodipicolinate + NAD <-> Dihydrodipicolinate + NADH + H+ | cytosol | 1.3.1.26 | cbu:CBU_1709 | -
(S)-2,3,4,5-tetrahydropyridine-2,6-dicarboxylate:NAD(P)+ oxidoreductase | NADP + tetrahydrodipicolinate <-> NADPH + H+ + Dihydrodipicolinate | cytosol | 1.3.1.26 | cbu:CBU_1709 | -
Succinyl-Coa:2,3,4,5-Tetrahydropyridine-2,6-Dicarboxylate N-Succinyltransferase | H2O + Succinyl-CoA + tetrahydrodipicolinate <-> N-Succinyl-L-2-amino-6-oxopimelate + CoA | cytosol | 2.3.1.117 | cbu:CBU_0667 | -

Genes: cbs:COXBURSA331_A0214, hmo:HM1_1592, halk:CUU95_12670, net:Neut_0908, cbu:CBU_1970, ste:STER_1083, cbs:COXBURSA331_A0781, scd:Spica_0930, cbu:CBU_0123, cbu:CBU_1709, pxl:BS614_06270, cbu:CBU_0667